Valine, leucine and isoleucine degradation in an organism or community that the file does not name
Subsystem of S81_minglc_871_04-11-2021 (andreas-wagner-uzh/community-assembly-2022), a genome-scale metabolic model of an organism or community that the file does not name. It holds 4 reactions.
The model file names no subsystems; reactions are grouped by the subsystem or pathway that their identifiers have in BiGG, VMH, KEGG or MetaCyc, so a group may be only a fragment of its pathway.

1. L-leucine:NAD+ oxidoreductase(deaminating) (R01088)
   H2O + NAD + L-Leucine <=> NADH + NH3 + H+ + 4mop  (cytosol)

2. L-Isoleucine:oxygen oxidoreductase (deaminating) (R02197)
   H2O + O2 + L-Isoleucine <=> NH3 + H2O2 + 3mop  (cytosol)

3. L-3-Amino-isobutanoate:2-oxoglutarate aminotransferase (R04188)
   2-Oxoglutarate + L-3-Amino-isobutyrate <=> L-Glutamate + (2S)-2-methyl-3-oxopropanoate  (cytosol)

4. L-Alanine:3-oxopropanoate aminotransferase (R04187)
   L-Alanine + (2S)-2-methyl-3-oxopropanoate <=> Pyruvate + L-3-Amino-isobutyrate  (cytosol)